One subsystem of Gut microbiome atlas model msp_0278, a genome-scale metabolic model of Erysipelotrichaceae bacterium 3 1 53 (metagenomic species pangenome msp_0278): 4 reactions.
The model file names no subsystems; reactions are grouped by the subsystem or pathway that their identifiers have in BiGG, VMH, KEGG or MetaCyc, so a group may be only a fragment of its pathway.

1. Tetrahydrofolate:L-glutamate gamma-ligase (ADP-forming), EC 6.3.2.17
   ATP + L-Glutamate + Tetrahydrofolate => ADP + Phosphate + H+ + THF-L-glutamate  (cytosol)

2. 7,8-dihydropteroate:L-glutamate ligase (ADP-forming), EC 6.3.2.12, 6.3.2.17
   ATP + L-Glutamate + Dihydropteroate => ADP + Phosphate + H+ + Dihydrofolate  (cytosol)

3. 2-Amino-4-hydroxy-6-(D-erythro-1,2,3-trihydroxypropyl)-7,8-, EC 4.1.2.25
   Dihydroneopterin <=> Glycolaldehyde + 6-hydroxymethyl dihydropterin  (cytosol)

4. ATP:2-amino-4-hydroxy-6-hydroxymethyl-7,8-dihydropteridine, EC 2.7.6.3
   ATP + 6-hydroxymethyl dihydropterin => AMP + 2-Amino-4-hydroxy-6-hydroxymethyl-7-8-dihydropteridinediphosphate  (cytosol)

Subsystem: Folate biosynthesis